Cardiolipin Biosynthesis CL(14:0/20:4(5Z,8Z,11Z,14Z)/14:0/14:0) (SMP0276442)

Organism: Mus musculus
Category: Metabolite Pathway / Metabolic

Summary
Cardiolipin (CL) is an important component of the inner mitochondrial membrane where it constitutes about 20% of the total lipid composition. It is essential for the optimal function of numerous enzymes that are involved in mitochondrial energy metabolism (Wikipedia). Cardiolipin biosynthesis occurs mainly in the mitochondria, but there also exists an alternative synthesis route for CDP-diacylglycerol that takes place in the endoplasmic reticulum. This second route may supplement this pathway. All membrane-localized enzymes are coloured dark green in the image. First, dihydroxyacetone phosphate (or glycerone phosphate) from glycolysis is used by the cytosolic enzyme glycerol-3-phosphate dehydrogenase [NAD(+)] to synthesize sn-glycerol 3-phosphate. Second, the mitochondrial outer membrane enzyme glycerol-3-phosphate acyltransferase esterifies an acyl-group to the sn-1 position of sn-glycerol 3-phosphate to form 1-acyl-sn-glycerol 3-phosphate (lysophosphatidic acid or LPA). Third, the enzyme 1-acyl-sn-glycerol-3-phosphate acyltransferase converts LPA into phosphatidic acid (PA or 1,2-diacyl-sn-glycerol 3-phosphate) by esterifying an acyl-group to the sn-2 position of the glycerol backbone. PA is then transferred to the inner mitochondrial membrane to continue cardiolipin synthesis. Fourth, magnesium-dependent phosphatidate cytidylyltransferase catalyzes the conversion of PA into CDP-diacylglycerol. Fifth, CDP-diacylglycerol--glycerol-3-phosphate 3-phosphatidyltransferase synthesizes phosphatidylglycerophosphate (PGP). Sixth, phosphatidylglycerophosphatase and protein-tyrosine phosphatase dephosphorylates PGP to form phosphatidylglycerol (PG). Last, cardiolipin synthase catalyzes the synthesis of cardiolipin by transferring a phosphatidyl group from a second CDP-diacylglycerol to PG. It requires a divalent metal cation cofactor.

Reactions among these elements
1. Dihydroxyacetone phosphate + NADH => Glycerol 3-phosphate + NAD; enzyme: Glycerol-3-phosphate dehydrogenase [NAD(+)], cytoplasmic (Gpd1)
2. CDP-DG(14:0/20:4(5Z,8Z,11Z,14Z)) + Glycerol 3-phosphate => PGP(14:0/20:4(5Z,8Z,11Z,14Z)) + Cytidine monophosphate; enzyme: CDP-diacylglycerol--glycerol-3-phosphate 3-phosphatidyltransferase, mitochondrial
3. Tetradecanoyl-CoA  + Glycerol 3-phosphate => Coenzyme A + LysoPA(14:0/0:0); enzyme: Glycerol-3-phosphate acyltransferase (Gpam), glycerol-3-phosphate acyltransferase
4. LysoPA(14:0/0:0) + Arachidonyl-CoA => Coenzyme A + PA(14:0/20:4(5Z,8Z,11Z,14Z)); enzyme: 1-Acyl-sn-glycerol-3-phosphate acyltransferase epsilon

Proteins
Glycerol-3-phosphate dehydrogenase [NAD(+)], cytoplasmic (Gpd1, P13707); Glycerol-3-phosphate dehydrogenase [NAD(+)], cytoplasmic (Gpd1, Q5DTS5); 1-Acyl-sn-glycerol-3-phosphate acyltransferase epsilon (Agpat5, Q9D1E8); 1-acyl-sn-glycerol-3-phosphate acyltransferase epsilon (Agpat5, Q8CGN6); Phosphatidate cytidylyltransferase 2 (Cds2, Q99L43); Phosphatidate cytidylyltransferase 2 (Cds2, Q6NSU1); CDP-diacylglycerol--glycerol-3-phosphate 3-phosphatidyltransferase, mitochondrial (Pgs1, Q8BHF7); CDP-diacylglycerol--glycerol-3-phosphate 3-phosphatidyltransferase, mitochondrial (Pgs1, Q8R4R7); Phosphatidylglycerophosphatase and protein-tyrosine phosphatase 1 (Ptpmt1, Q66GT5); Phosphatidylglycerophosphatase and protein-tyrosine phosphatase 1 (Ptpmt1, Q9D622); Glycerol-3-phosphate acyltransferase; Cardiolipin synthase

Genes in the diagram
Gpam, Crls1

Metabolites
Arachidonyl-CoA; CDP-DG(14:0/14:0); CDP-DG(14:0/20:4(5Z,8Z,11Z,14Z)); Coenzyme A; Cytidine monophosphate; Cytidine triphosphate; Dihydroxyacetone phosphate; Glycerol 3-phosphate; Hydrogen Ion; LysoPA(14:0/0:0); NAD; NADH; PA(14:0/20:4(5Z,8Z,11Z,14Z)); PG(16:0/16:0); PGP(14:0/20:4(5Z,8Z,11Z,14Z)); Phosphate; Pyrophosphate; Tetradecanoyl-CoA ; Water

References
PMID 3027100, PMID 3755721, PMID 3015943, PMID 1721057, PMID 16682971, PMID 16141072